Glycine, serine and threonine metabolism in Chlamydomonas reinhardtii
Subsystem of Model Exported from COBRA Toolbox (arendma/COMMIT), a genome-scale metabolic model of Chlamydomonas reinhardtii. It holds 39 reactions and 51 genes.

1. alanine---glyoxylate aminotransferase, glyoxysome (AGATx)
   L-Alanine + Glyoxylate => Glycine + Pyruvate  (glyoxysome)
   Genes: Cre03.g182800.t1.1 or Cre16.g650650.t1.1 or Cre06.g294650.t1.2

2. Acetyl-CoA:glycine C-acetyltransferase (GLYATx), EC 2.3.1.29, 2.3.1.37
   Acetyl-CoA + Glycine <=> L-2-Amino-3-oxobutanoic acid + CoA + H+  (glyoxysome)
   Genes: Cre03.g146507.t1.1

3. L-2-amino-3-oxobutanoate decarboxylation (spontaneous) (AOBUTDxs), EC 1.1.1.381
   L-2-Amino-3-oxobutanoic acid + H+ => Aminoacetone + CO2  (glyoxysome)

4. amine oxidase, glyoxysomal (AMO), EC 1.4.3.21, 1.4.3.4, 1.4.3.6
   Aminoacetone + H+ + H2O + O2 => Hydrogen peroxide + Methylglyoxal + Ammonium  (glyoxysome)
   Genes: Cre09.g389250.t1.2

5. D-Glycerate:NADP+ 2-oxidoreductase (GLYCOR_nadp)
   (R)-Glycerate + NADP+ <=> H+ + Hydroxypyruvate + NADPH  (cytosol)
   Genes: Cre16.g689700.t1.1 or Cre02.g087300.t1.1

6. serine---pyruvate transaminase (SPTA)
   Pyruvate + L-Serine <=> L-Alanine + Hydroxypyruvate  (cytosol)
   Genes: Cre01.g005150.t1.1

7. (S)-2-hydroxyglutarate:NAD+ 2-oxidoreductase (2HGOR)
   (S)-2-Hydroxyglutarate + NAD+ <=> 2-Oxoglutarate + H+ + NADH  (chloroplast)
   Genes: Cre07.g344600.t1.2 or Cre07.g344550.t1.2 or Cre07.g344400.t1.2

8. aspartate aminotransferase, chloroplast (ASPATh), EC 2.6.1.1
   2-Oxoglutarate + L-Aspartate <=> L-Glutamate + Oxaloacetate  (chloroplast)
   Genes: Cre02.g097900.t1.2 or Cre09.g387726.t1.1 or Cre02.g147302.t1.1

9. phosphoserine aminotransferase (PSAT), EC 2.6.1.52
   3-Phosphohydroxypyruvate + L-Glutamate => 2-Oxoglutarate + O-Phospho-L-serine  (chloroplast)
   Genes: Cre07.g331550.t1.2

10. phosphoserine phosphatase (PSP), EC 3.1.3.3
   H2O + O-Phospho-L-serine => Phosphate + L-Serine  (chloroplast)
   Genes: Cre04.g217959.t1.1 or Cre04.g217959.t2.1

11. threonine ammonia-lyase (serine) (THRAL), EC 4.3.1.15, 4.3.1.17, 4.3.1.19
   L-Serine <=> Ammonium + Pyruvate  (chloroplast)
   Genes: Cre02.g073200.t1.2

12. dihydrolipoyl dehydrogenase (DHLDH)
   Dihydrolipolprotein + NAD+ => H+ + Lipoylprotein + NADH  (mitochondria)
   Genes: Cre18.g749847.t1.1 or Cre18.g749847.t2.1

13. glycine dehydrogenase (decarboxylating) (GLYDHD), EC 1.4.4.2
   Glycine + Lipoylprotein => S-Aminomethyldihydrolipoylprotein + CO2  (mitochondria)
   Genes: Cre12.g534800.t1.1 and Cre06.g253350.t1.2

14. Glycolate dehydrogenase (GCLDH)
   Oxidized ferredoxin + Glycolate => Reduced ferredoxin + Glyoxylate  (mitochondria)
   Genes: Cre12.g559950.t1.2 and Cre06.g288700.t1.2

15. alanine---glyoxylate aminotransferase (AGAT)
   L-Alanine + Glyoxylate => Glycine + Pyruvate  (mitochondria)
   Genes: Cre03.g182800.t1.1 or Cre16.g650650.t1.1 or Cre06.g294650.t1.2

16. glycine hydroxymethyltransferase (GHMT)
   Glycine + H2O + 5,10-Methylenetetrahydrofolate <=> L-Serine + 5,6,7,8-Tetrahydrofolate  (mitochondria)
   Genes: Cre09.g411900.t1.1 or Cre06.g293950.t1.2 or Cre16.g664550.t1.2

17. serine--glyoxylate aminotransferase (SGAT), EC 2.6.1.45
   Glyoxylate + L-Serine <=> Glycine + Hydroxypyruvate  (mitochondria)
   Genes: Cre01.g005150.t1.1

18. glycine---tRNA ligase, mitochondria (GLYTLm), EC 6.1.1.14
   ATP + Glycine + tRNA(Gly) => AMP + Glycyl-tRNA(Gly) + H+ + Diphosphate  (mitochondria)
   Genes: Cre05.g233800.t1.2

19. glycerate dehydrogenase, mitochondrial (GLYCDH), EC 4.2.1.30
   H+ + Hydroxypyruvate + NADH => (R)-Glycerate + NAD+  (mitochondria)
   Genes: Cre06.g295450.t1.2

20. glycine transaminase (GLYTA), EC 2.6.1.4, 2.6.1.44
   L-Glutamate + Glyoxylate => 2-Oxoglutarate + Glycine  (mitochondria)
   Genes: Cre01.g005150.t1.1 or Cre10.g451950.t1.2 or Cre06.g284700.t1.2

21. ATP:(R)-glycerate 3-phosphotransferase (GLYPT), EC 2.7.1.31
   ATP + (R)-Glycerate => 3-Phospho-D-glycerate + ADP + H+  (chloroplast)
   Genes: Cre12.g542300.t1.2

22. phosphoglycerate dehydrogenase (PGLYDH), EC 1.1.1.95
   3-Phospho-D-glycerate + NAD+ => 3-Phosphohydroxypyruvate + H+ + NADH  (chloroplast)
   Genes: Cre07.g344600.t1.2 or Cre07.g344550.t1.2 or Cre07.g344400.t1.2

23. Phosphoglycolate phosphatase, chloroplast (PGLYCPh), EC 3.1.3.18
   2-Phosphoglycolate + H2O => Glycolate + Phosphate  (chloroplast)
   Genes: Cre03.g168700.t1.2

24. threonine---tRNA ligase, mitochondria (THRTLm)
   ATP + L-Threonine + tRNA(Thr) => AMP + H+ + Diphosphate + L-Threonyl-tRNA(Thr)  (mitochondria)
   Genes: Cre06.g273300.t1.2

25. aspartate kinase (ASPK), EC 2.7.2.4
   L-Aspartate + ATP => 4-Phospho-L-aspartate + ADP  (chloroplast)
   Genes: Cre10.g458500.t1.2 or Cre18.g749447.t1.1 or Cre18.g749447.t2.1

26. aspartate-semialdehyde dehydrogenase (ASADH), EC 1.2.1.11
   4-Phospho-L-aspartate + H+ + NADPH => L-Aspartate 4-semialdehyde + NADP+ + Phosphate  (chloroplast)
   Genes: Cre09.g389689.t1.1

27. homoserine dehydrogenase (HSDH), EC 1.1.1.3
   L-Aspartate 4-semialdehyde + H+ + NADPH => L-Homoserine + NADP+  (chloroplast)
   Genes: Cre02.g109550.t1.2 or Cre18.g749447.t1.1 or Cre18.g749447.t2.1

28. homoserine kinase (HSK), EC 2.7.1.39
   ATP + L-Homoserine => ADP + H+ + O-Phospho-L-homoserine  (chloroplast)
   Genes: Cre02.g082200.t1.1

29. threonine synthase (THRS), EC 4.2.3.1
   H2O + O-Phospho-L-homoserine => Phosphate + L-Threonine  (chloroplast)
   Genes: Cre10.g451900.t1.1

30. threonine aldolase (THRA), EC 4.1.2.48, 4.1.2.5
   L-Threonine <=> Acetaldehyde + Glycine  (chloroplast)
   Genes: Cre10.g423550.t1.1

31. dihydrolipoamide dehydrogenase (E3), chloroplast (PDHe3hr), EC 1.8.1, 1.8.1.4
   Dihydrolipoamide + NAD+ <=> H+ + Lipoamide + NADH  (chloroplast)
   Genes: Cre01.g016500.t1.1

32. Serine racemase (SERR), EC 5.1.1.10, 5.1.1.18
   L-Serine <=> D-Serine  (cytosol)
   Genes: Cre06.g278101.t1.1

33. threonine ammonia-lyase (D-serine) (THRAL2)
   D-Serine <=> Ammonium + Pyruvate  (cytosol)
   Genes: Cre06.g278101.t1.1

34. glycine---tRNA ligase (GLYTL)
   ATP + Glycine + tRNA(Gly) => AMP + Glycyl-tRNA(Gly) + H+ + Diphosphate  (cytosol)
   Genes: Cre10.g433000.t1.1 or Cre05.g233800.t1.2

35. glycine-tRNA aminoacylhydrolase (GLYTAH)
   Glycyl-tRNA(Gly) + H2O => Glycine + tRNA(Gly)  (cytosol)
   Genes: Cre17.g747297.t1.1 or Cre02.g076600.t1.2

36. serine---tRNA ligase (SERTL)
   ATP + L-Serine + tRNA(Ser) => AMP + H+ + Diphosphate + L-Seryl-tRNA(Ser)  (cytosol)
   Genes: Cre02.g082877.t1.1 or Cre03.g189400.t1.2 or Cre02.g082825.t1.1

37. serine-tRNA aminoacylhydrolase (SERTAH)
   H2O + L-Seryl-tRNA(Ser) => L-Serine + tRNA(Ser)  (cytosol)
   Genes: Cre17.g747297.t1.1 or Cre02.g076600.t1.2

38. threonine---tRNA ligase (THRTL)
   ATP + L-Threonine + tRNA(Thr) => AMP + H+ + Diphosphate + L-Threonyl-tRNA(Thr)  (cytosol)
   Genes: Cre10.g421600.t1.2 or Cre06.g273300.t1.2

39. threonine-tRNA aminoacylhydrolase (THRTAH)
   H2O + L-Threonyl-tRNA(Thr) => L-Threonine + tRNA(Thr)  (cytosol)
   Genes: Cre17.g747297.t1.1 or Cre02.g076600.t1.2